One subsystem of Escherichia coli str. K-12 substr. MG1655 merged with RP_model_1_1 (brsynth/rptools), a genome-scale metabolic model of Escherichia coli K-12: 3 reactions and 3 genes.
The model file names no subsystems; reactions are grouped by the subsystem or pathway that their identifiers have in BiGG, VMH, KEGG or MetaCyc, so a group may be only a fragment of its pathway.

reaction | equation | compartment | EC | gene rule | PMID
R966224A8 | H2O + alpha,alpha-trehalose 6-phosphate => D-glucopyranose 6-phosphate + D-glucose | cytoplasm | 3.2.1.122, 3.2.1.93 | TREC_ECOLI | -
RA598F23E | alpha,alpha-trehalose + H2O => 2 D-glucose | cytoplasm | 3.2.1.28 | TREF_ECOLI | -
RB757EBB | alpha,alpha-trehalose + H2O => 2 D-glucose | periplasmic space | 3.2.1.28 | TREA_ECOLI | -

Genes: TREC_ECOLI, TREF_ECOLI, TREA_ECOLI

Subsystem: seed:Trehalose Uptake and Utilization/Trehalose6P to Glucose and Glucose6P